One subsystem of model_3HP (SysBioChalmers/workshops), a genome-scale metabolic model of Saccharomyces cerevisiae S288C: 16 reactions and 15 genes.

1. aspartate kinase, EC 2.7.2.4
   ATP + L-aspartate => 4-phospho-L-aspartate + ADP  (cytoplasm)
   Genes: HOM3 [YER052C]

2. aspartate-semialdehyde dehydrogenase, EC 1.2.1.11
   4-phospho-L-aspartate + H+ + NADPH => L-aspartate 4-semialdehyde + NADP(+) + phosphate  (cytoplasm)
   Genes: HOM2 [YDR158W]

3. homoserine dehydrogenase (NADH), EC 1.1.1.3
   H+ + L-aspartate 4-semialdehyde + NADH => L-homoserine + NAD  (cytoplasm)
   Genes: HOM6 [YJR139C]

4. homoserine dehydrogenase (NADP), EC 1.1.1.3
   H+ + L-aspartate 4-semialdehyde + NADPH => L-homoserine + NADP(+)  (cytoplasm)
   Genes: HOM6 [YJR139C]

5. homocitrate synthase, EC 2.3.3.14
   2-oxoglutarate + acetyl-CoA + H2O => CoA + H+ + homocitrate  (nucleus)
   Genes: LYS21 [YDL131W] or LYS20 [YDL182W]

6. homocitrate synthase, EC 2.3.3.14
   2-oxoglutarate + acetyl-CoA + H2O => CoA + H+ + homocitrate  (mitochondrion)
   Genes: LYS21 [YDL131W] or LYS20 [YDL182W]

7. 2-methylcitrate dehydratase, EC 4.2.1.36
   homocitrate <=> but-1-ene-1,2,4-tricarboxylic acid + H2O  (mitochondrion)
   Genes: LYS4 [YDR234W]

8. homoacontinate hydratase, EC 4.2.1.36
   but-1-ene-1,2,4-tricarboxylic acid + H2O <=> homoisocitrate  (mitochondrion)
   Genes: ACO2 [YJL200C] or LYS4 [YDR234W]

9. homoisocitrate dehydrogenase, EC 1.1.1.87
   homoisocitrate + NAD => 2-oxoadipic acid + CO2 + H+ + NADH  (mitochondrion)
   Genes: LYS12 [YIL094C]

10. 2-aminoadipate transaminase, EC 2.6.1.39, 2.6.1.57, 2.6.1.7
   2-oxoadipic acid + L-glutamate <=> 2-oxoglutarate + L-2-aminoadipate  (cytoplasm)
   Genes: YER152C or ARO8 [YGL202W] or BNA3 [YJL060W]

11. phenylalanine transaminase, EC 2.6.1.39, 2.6.1.57
   2-oxoglutarate + L-phenylalanine <=> keto-phenylpyruvate + L-glutamate  (cytoplasm)
   Genes: ARO8 [YGL202W]

12. saccharopine dehydrogenase (NADP, L-glutamate forming), EC 1.5.1.10
   H+ + L-allysine + L-glutamate + NADPH => H2O + L-saccharopine + NADP(+)  (cytoplasm)
   Genes: LYS9 [YNR050C]

13. saccharopine dehydrogenase (NAD, L-lysine forming), EC 1.5.1.7
   H2O + L-saccharopine + NAD => 2-oxoglutarate + H+ + L-lysine + NADH  (cytoplasm)
   Genes: LYS1 [YIR034C]

14. tryptophan transaminase, EC 2.6.1.39, 2.6.1.57
   2-oxoglutarate + L-tryptophan => indole-3-pyruvate + L-glutamate  (cytoplasm)
   Genes: ARO8 [YGL202W]

15. tyrosine transaminase, EC 2.6.1.39, 2.6.1.57
   3-(4-hydroxyphenyl)pyruvate + L-glutamate <=> 2-oxoglutarate + L-tyrosine  (cytoplasm)
   Genes: ARO8 [YGL202W]

16. L-aminoadipate-semialdehyde dehydrogenase (NADPH), EC 1.2.1.31, 1.2.1.95, 2.7.8.7
   ATP + H+ + L-2-aminoadipate + NADPH => AMP + diphosphate + L-allysine + NADP(+)  (cytoplasm)
   Genes: LYS2 [YBR115C] and LYS5 [YGL154C]

Subsystem: Lysine biosynthesis